CoA synthesis in Lactobacillus paracasei M36
Subsystem of AGORA2 Lactobacillus paracasei M36, a genome-scale metabolic model of Lactobacillus paracasei M36, version 2.01. It holds 10 reactions and 10 genes.
Reactions are grouped by the subsystem they have in other AGORA2 strains.

reaction | equation | compartment | EC | gene rule | PMID
2DHPL: 2 dehydropantoate formaldehyde lyase 3 methyl 2 oxobutanoate forming | 2-Dehydropantoate ⇌ 3-methyl-2-oxobutanoate + formaldehyde | cytoplasm | - | LCAM36_RS05090 | -
ACPS1: acyl-carrier protein synthase | apoprotein + Coenzyme A → acyl carrier protein + proton + adenosine 3,5-bismonophosphate(4-) | cytoplasm | 2.7.8.7 | LCAM36_RS01995 or LCAM36_RS02670 or WP_016365067.1 | -
DPR: 2-dehydropantoate 2-reductase | 2-Dehydropantoate + proton + Nicotinamide adenine dinucleotide phosphate - reduced → Nicotinamide adenine dinucleotide phosphate + (R)-Pantoate | cytoplasm | 1.1.1.169 | 1051657.3.1740.peg | -
PNTK: Pantothenate Kinase | ATP + (R)-Pantothenate → D-4-Phosphopantothenate + ADP + proton | cytoplasm | 2.7.1.33 | 1051657.3.2225_7.peg | -
PPNCL3: Phosphopantothenate-Cysteine Ligase | D-4-Phosphopantothenate + ATP + L-cysteine → N-((R)-4-Phosphopantothenoyl)-L-cysteine + AMP + proton + Diphosphate | cytoplasm | 6.3.2.-, 6.3.2.5 | LCAM36_RS05685 | -
PPCDC: Phosphopantothenoylcysteine Decarboxylase | N-((R)-4-Phosphopantothenoyl)-L-cysteine + proton → Carbon dioxide + Pantetheine 4-phosphate | cytoplasm | 4.1.1.36 | 1051657.3.1935.peg | -
PTPAT: Phosphopantetheine Adenylyltransferase (Ec 2.7.7.3) | ATP + proton + Pantetheine 4-phosphate → Dephospho-CoA + Diphosphate | cytoplasm | - | 1051657.3.1602_15.peg | -
DPCOAK: Dephospho Coenzyme A Kinase | ATP + Dephospho-CoA → ADP + Coenzyme A + proton | cytoplasm | 2.7.1.24 | 1051657.3.2015_12.peg | -
r0578: ATP:Pantothenate 4-Phosphotransferase | ATP + pantetheine ⇌ ADP + proton + Pantetheine 4-phosphate | cytoplasm | 2.7.1.33 | 1051657.3.2225_7.peg | -
r0671: (R)-4-Phosphopantothenate:L-Cysteine Ligase Ec:6.3.2.5 | D-4-Phosphopantothenate + CTP + L-cysteine → N-((R)-4-Phosphopantothenoyl)-L-cysteine + CMP + proton + Diphosphate | cytoplasm | 6.3.2.5 | 1051657.3.1935.peg | -